Pathway: Biosynthesis of cofactors - Serratia inhibens (part 2 of 2)
KEGG pathway sply01240
Organism: Serratia inhibens (Prokaryotes > Bacteria > Enterobacteria > Serratia)
The steps and any description are KEGG's general ones. This genome's genes are matched to them by orthology.

[De novo pyrimidine biosynthesis, glutamine (+ PRPP) => UMP (module M00051, complete in this genome)]
3) N-Carbamoyl-L-aspartate => (S)-Dihydroorotate. (S)-Dihydroorotate + H2O <=> N-Carbamoyl-L-aspartate (R01993, EC 3.5.2.3). Catalysed by dihydroorotase: pyrC (Q5A_009395), Q5A_022810.
4) (S)-Dihydroorotate => Orotate. (S)-Dihydroorotate + Quinone <=> Orotate + Hydroquinone (R01868, EC 1.3.5.2). Catalysed by dihydroorotate dehydrogenase: pyrD (Q5A_008645).
5) Orotate + 5-Phospho-alpha-D-ribose 1-diphosphate => Orotidine 5'-phosphate. Orotidine 5'-phosphate + Diphosphate <=> Orotate + 5-Phospho-alpha-D-ribose 1-diphosphate (R01870, EC 2.4.2.10). Catalysed by orotate phosphoribosyltransferase: pyrE_2 (Q5A_025175).
6) Orotidine 5'-phosphate => UMP. Orotidine 5'-phosphate <=> UMP + CO2 (R00965, EC 4.1.1.23). Catalysed by orotidine-5'-phosphate decarboxylase: pyrF (Q5A_013835).

[Pyrimidine ribonucleotide biosynthesis, UMP => UDP/UTP,CDP/CTP (module M00052, complete in this genome)]
1) UMP <=> UDP. ATP + UMP <=> ADP + UDP (R00158, EC 2.7.4.22). Catalysed by uridylate kinase: pyrH (Q5A_019990).
2) UDP <=> UTP. ATP + UDP <=> ADP + UTP (R00156, EC 2.7.4.6). Catalysed by nucleoside-diphosphate kinase: ndk (Q5A_019110).
3) UTP => CTP. ATP + UTP + Ammonia <=> ADP + Orthophosphate + CTP (R00571, EC 6.3.4.2). Catalysed by CTP synthase: pyrG_1 (Q5A_003505). Alternatively: ATP + UTP + L-Glutamine + H2O <=> ADP + Orthophosphate + CTP + L-Glutamate (R00573, EC 6.3.4.2). Catalysed by CTP synthase: pyrG_1.
4) CTP <=> CDP. ATP + CDP <=> ADP + CTP (R00570, EC 2.7.4.6). Catalysed by nucleoside-diphosphate kinase: ndk.

[Pantothenate biosynthesis, valine/L-aspartate => pantothenate (module M00119, complete in this genome)]
1) L-Valine <=> 3-Methyl-2-oxobutanoic acid. L-Valine + 2-Oxoglutarate <=> 3-Methyl-2-oxobutanoic acid + L-Glutamate (R01214, EC 2.6.1.42). Catalysed by branched-chain amino acid aminotransferase: ilvE (Q5A_024675).
2) 3-Methyl-2-oxobutanoic acid => 2-Dehydropantoate. 5,10-Methylenetetrahydrofolate + 3-Methyl-2-oxobutanoic acid + H2O <=> Tetrahydrofolate + 2-Dehydropantoate (R01226, EC 2.1.2.11). Catalysed by 3-methyl-2-oxobutanoate hydroxymethyltransferase: panB (Q5A_021145).
3) 2-Dehydropantoate => (R)-Pantoate. (R)-Pantoate + NADP+ <=> 2-Dehydropantoate + NADPH + H+ (R02472, EC 1.1.1.169). Catalysed by 2-dehydropantoate 2-reductase: panE (Q5A_004910), Q5A_016250.
4) New starting compound: L-Aspartate => beta-Alanine. L-Aspartate <=> beta-Alanine + CO2 (R00489, EC 4.1.1.11). Catalysed by aspartate 1-decarboxylase: panD (Q5A_021155); tyrosine decarboxylase / aspartate 1-decarboxylase: ddc_3 (Q5A_021830).
5) (R)-Pantoate + beta-Alanine => Pantothenate. ATP + (R)-Pantoate + beta-Alanine <=> AMP + Diphosphate + Pantothenate (R02473, EC 6.3.2.1). Catalysed by pantoate--beta-alanine ligase: panC (Q5A_021150).

[Coenzyme A biosynthesis, pantothenate => CoA (module M00120, complete in this genome)]
1) Pantothenate => D-4'-Phosphopantothenate. ATP + Pantothenate <=> ADP + D-4'-Phosphopantothenate (R03018, EC 2.7.1.33). Catalysed by type I pantothenate kinase: coaA (Q5A_001250).
2) D-4'-Phosphopantothenate => (R)-4'-Phosphopantothenoyl-L-cysteine. CTP + D-4'-Phosphopantothenate + L-Cysteine <=> CMP + Diphosphate + (R)-4'-Phosphopantothenoyl-L-cysteine (R04231, EC 6.3.2.5). Catalysed by phosphopantothenoylcysteine decarboxylase / phosphopantothenate---cysteine ligase: coaBC (Q5A_025160).
3) (R)-4'-Phosphopantothenoyl-L-cysteine => Pantetheine 4'-phosphate. (R)-4'-Phosphopantothenoyl-L-cysteine <=> Pantetheine 4'-phosphate + CO2 (R03269, EC 4.1.1.36). Catalysed by phosphopantothenoylcysteine decarboxylase / phosphopantothenate---cysteine ligase: coaBC.
4) Pantetheine 4'-phosphate => Dephospho-CoA. ATP + Pantetheine 4'-phosphate <=> Diphosphate + Dephospho-CoA (R03035, EC 2.7.7.3). Catalysed by pantetheine-phosphate adenylyltransferase: coaD (Q5A_025135).
5) Dephospho-CoA => CoA. ATP + Dephospho-CoA <=> ADP + CoA (R00130, EC 2.7.1.24). Catalysed by dephospho-CoA kinase: coaE (Q5A_003365).

[Biotin biosynthesis, pimeloyl-ACP/CoA => biotin (module M00123, complete in this genome)]
1) Pimeloyl-[acyl-carrier protein] => 8-Amino-7-oxononanoate. Pimeloyl-[acyl-carrier protein] + L-Alanine <=> 8-Amino-7-oxononanoate + Acyl-carrier protein + CO2 (R10124, EC 2.3.1.47). Catalysed by 8-amino-7-oxononanoate synthase: bioF (Q5A_006600).
2) New starting compound: Pimeloyl-CoA => 8-Amino-7-oxononanoate. Pimeloyl-CoA + L-Alanine <=> 8-Amino-7-oxononanoate + CoA + CO2 (R03210, EC 2.3.1.47). Catalysed by 8-amino-7-oxononanoate synthase: bioF.
3) 8-Amino-7-oxononanoate => 7,8-Diaminononanoate. S-Adenosyl-L-methionine + 8-Amino-7-oxononanoate <=> S-Adenosyl-4-methylthio-2-oxobutanoate + 7,8-Diaminononanoate (R03231, EC 2.6.1.62). Catalysed by adenosylmethionine---8-amino-7-oxononanoate aminotransferase: bioA (Q5A_006590).
4) 7,8-Diaminononanoate => Dethiobiotin. ATP + 7,8-Diaminononanoate + CO2 <=> ADP + Orthophosphate + Dethiobiotin (R03182, EC 6.3.3.3). Catalysed by dethiobiotin synthetase: bioD1_1 (Q5A_006610), bioD1_2 (Q5A_011715).
5) Dethiobiotin => Biotin. Dethiobiotin + Sulfur donor + 2 S-Adenosyl-L-methionine + 2 e- + 2 H+ <=> Biotin + 2 L-Methionine + 2 5'-Deoxyadenosine (R01078, EC 2.8.1.6). Catalysed by biotin synthase: bioB (Q5A_006595).

[Molybdenum cofactor biosynthesis, GTP => molybdenum cofactor (module M00880, complete in this genome)]
1) GTP => (8S)-3',8-Cyclo-7,8-dihydroguanosine 5'-triphosphate. GTP + S-Adenosyl-L-methionine + Reduced acceptor <=> (8S)-3',8-Cyclo-7,8-dihydroguanosine 5'-triphosphate + 5'-Deoxyadenosine + L-Methionine + Acceptor (R09394, EC 4.1.99.22). Catalysed by GTP 3',8-cyclase: moaA (Q5A_006635).
2) (8S)-3',8-Cyclo-7,8-dihydroguanosine 5'-triphosphate => Precursor Z. (8S)-3',8-Cyclo-7,8-dihydroguanosine 5'-triphosphate + H2O <=> Precursor Z + Diphosphate (R11372, EC 4.6.1.17). Catalysed by cyclic pyranopterin monophosphate synthase: moaC (Q5A_006645).
3) Precursor Z => Molybdopterin. Precursor Z + 2 Thiocarboxy-[sulfur-carrier protein] <=> Molybdopterin + 2 Sulfur-carrier protein (R09395, EC 2.8.1.12). Catalysed by molybdopterin synthase catalytic subunit: moaE (Q5A_006655).
4) Molybdopterin => Adenylated molybdopterin. ATP + Molybdopterin <=> Diphosphate + Adenylated molybdopterin (R09726, EC 2.7.7.75). Catalysed by molybdopterin adenylyltransferase: moaB (Q5A_006640); molybdopterin adenylyltransferase: mog (Q5A_002960).
5) Adenylated molybdopterin => Molybdoenzyme molybdenum cofactor. Adenylated molybdopterin + Molybdate <=> Molybdoenzyme molybdenum cofactor + AMP + H2O (R09735, EC 2.10.1.1). Catalysed by molybdopterin molybdotransferase: moeA (Q5A_007675).

[Adenine ribonucleotide biosynthesis, IMP => ADP,ATP (module M00049, complete in this genome)]
1) IMP => N6-(1,2-Dicarboxyethyl)-AMP. GTP + IMP + L-Aspartate <=> GDP + Orthophosphate + N6-(1,2-Dicarboxyethyl)-AMP (R01135, EC 6.3.4.4). Catalysed by adenylosuccinate synthase: purA (Q5A_001735).
2) N6-(1,2-Dicarboxyethyl)-AMP => AMP. N6-(1,2-Dicarboxyethyl)-AMP <=> Fumarate + AMP (R01083, EC 4.3.2.2). Catalysed by adenylosuccinate lyase: purB (Q5A_010135).
3) AMP => ADP. ATP + AMP <=> 2 ADP (R00127, EC 2.7.4.3). Catalysed by adenylate kinase: adk (Q5A_005295).
4) ADP => ATP. ATP + NDP <=> ADP + Nucleoside triphosphate (R00331, EC 2.7.4.6). Catalysed by nucleoside-diphosphate kinase: ndk.

[Lipoic acid biosynthesis, plants and bacteria, octanoyl-ACP => dihydrolipoyl-E2/H (module M00881, complete in this genome)]
1) Octanoyl-[acp] => [Lipoyl-carrier protein E2]-N6-octanoyl-L-lysine. Octanoyl-[acp] + Lipoyl-carrier protein E2 <=> [Lipoyl-carrier protein E2]-N6-octanoyl-L-lysine + Acyl-carrier protein (R12427, EC 2.3.1.181). Catalysed by lipoyl(octanoyl) transferase: lipB (Q5A_005970).
2) [Lipoyl-carrier protein E2]-N6-octanoyl-L-lysine => Enzyme N6-(dihydrolipoyl)lysine. [Lipoyl-carrier protein E2]-N6-octanoyl-L-lysine + [Fe-S] cluster scaffold protein carrying a [4Fe-4S]2+ cluster + 2 S-Adenosyl-L-methionine + 2 Reduced [2Fe-2S] ferredoxin + 8 H+ <=> Enzyme N6-(dihydrolipoyl)lysine + [Fe-S] cluster scaffold protein + 2 Hydrogen sulfide + 4 Fe2+ + 2 L-Methionine + 2 5'-Deoxyadenosine + 2 Oxidized [2Fe-2S] ferredoxin (R12423, EC 2.8.1.8). Catalysed by lipoyl synthase: lipA (Q5A_005965).
3) From the substrate of step 1: Octanoyl-[acp] => [Glycine cleavage system H]-N6-octanoyl-L-lysine. Octanoyl-[acp] + Glycine cleavage system H <=> [Glycine cleavage system H]-N6-octanoyl-L-lysine + Acyl-carrier protein (R12428, EC 2.3.1.181). Catalysed by lipoyl(octanoyl) transferase: lipB.
4) [Glycine cleavage system H]-N6-octanoyl-L-lysine => Dihydrolipoylprotein. [Glycine cleavage system H]-N6-octanoyl-L-lysine + [Fe-S] cluster scaffold protein carrying a [4Fe-4S]2+ cluster + 2 S-Adenosyl-L-methionine + 2 Reduced [2Fe-2S] ferredoxin + 8 H+ <=> Dihydrolipoylprotein + [Fe-S] cluster scaffold protein + 2 Hydrogen sulfide + 4 Fe2+ + 2 L-Methionine + 2 5'-Deoxyadenosine + 2 Oxidized [2Fe-2S] ferredoxin (R12424, EC 2.8.1.8). Catalysed by lipoyl synthase: lipA.

[Glutathione biosynthesis, glutamate => glutathione (module M00118, complete in this genome)]
1) L-Glutamate => gamma-L-Glutamyl-L-cysteine. ATP + L-Glutamate + L-Cysteine <=> ADP + Orthophosphate + gamma-L-Glutamyl-L-cysteine (R00894, EC 6.3.2.2). Catalysed by glutamate---cysteine ligase: gshA (Q5A_003740).
2) gamma-L-Glutamyl-L-cysteine => Glutathione. ATP + gamma-L-Glutamyl-L-cysteine + Glycine <=> ADP + Orthophosphate + Glutathione (R00497, EC 6.3.2.3). Catalysed by glutathione synthase: gshB (Q5A_021290).

[Pimeloyl-ACP biosynthesis, BioC-BioH pathway, malonyl-ACP => pimeloyl-ACP (module M00572, partly present)]
1) Malonyl-[acyl-carrier protein] => Malonyl-[acp] methyl ester. S-Adenosyl-L-methionine + Malonyl-[acyl-carrier protein] <=> S-Adenosyl-L-homocysteine + Malonyl-[acp] methyl ester (R09543, EC 2.1.1.197). Catalysed by malonyl-CoA O-methyltransferase: bioC_1 (Q5A_006605).
2) Malonyl-[acp] methyl ester => 3-Ketoglutaryl-[acp] methyl ester. Malonyl-[acp] methyl ester + Malonyl-[acyl-carrier protein] <=> 3-Ketoglutaryl-[acp] methyl ester + CO2 + Acyl-carrier protein (R10115, EC 2.3.1.179, 2.3.1.41). Catalysed by 3-oxoacyl-[acyl-carrier-protein] synthase I: fabF_1 (Q5A_004030), fabB (Q5A_017770); 3-oxoacyl-[acyl-carrier-protein] synthase II: fabF_2 (Q5A_004045), fabF_4 (Q5A_008690), fabF_5 (Q5A_009455), fabF_6 (Q5A_020360).
3) 3-Ketoglutaryl-[acp] methyl ester => 3-Hydroxyglutaryl-[acp] methyl ester. 3-Ketoglutaryl-[acp] methyl ester + NADPH + H+ <=> 3-Hydroxyglutaryl-[acp] methyl ester + NADP+ (R10116, EC 1.1.1.100). Catalysed by 3-oxoacyl-[acyl-carrier protein] reductase: fabG_1 (Q5A_000435), fabG_2 (Q5A_004040), fabG_4 (Q5A_009445), fabG_7 (Q5A_019680), bdcA (Q5A_023140).
4) 3-Hydroxyglutaryl-[acp] methyl ester => Enoylglutaryl-[acp] methyl ester. 3-Hydroxyglutaryl-[acp] methyl ester <=> Enoylglutaryl-[acp] methyl ester + H2O (R10117, EC 4.2.1.59). Catalysed by 3-hydroxyacyl-[acyl-carrier-protein] dehydratase: fabZ_2 (Q5A_012405), fabZ_3 (Q5A_019945).
5) Enoylglutaryl-[acp] methyl ester => Glutaryl-[acp] methyl ester. Reaction R10118. No gene is listed for this step.
6) Glutaryl-[acp] methyl ester => 3-Ketopimeloyl-[acp] methyl ester. Glutaryl-[acp] methyl ester + Malonyl-[acyl-carrier protein] <=> 3-Ketopimeloyl-[acp] methyl ester + CO2 + Acyl-carrier protein (R10119, EC 2.3.1.179, 2.3.1.41). Catalysed by 3-oxoacyl-[acyl-carrier-protein] synthase I: fabF_1, fabB; 3-oxoacyl-[acyl-carrier-protein] synthase II: fabF_2, fabF_4, fabF_5, fabF_6.
7) 3-Ketopimeloyl-[acp] methyl ester => 3-Hydroxypimeloyl-[acp] methyl ester. 3-Ketopimeloyl-[acp] methyl ester + NADPH + H+ <=> 3-Hydroxypimeloyl-[acp] methyl ester + NADP+ (R10120, EC 1.1.1.100). Catalysed by 3-oxoacyl-[acyl-carrier protein] reductase: fabG_1, fabG_2, fabG_4, fabG_7, bdcA.
8) 3-Hydroxypimeloyl-[acp] methyl ester => Enoylpimeloyl-[acp] methyl ester. 3-Hydroxypimeloyl-[acp] methyl ester <=> Enoylpimeloyl-[acp] methyl ester + H2O (R10121, EC 4.2.1.59). Catalysed by 3-hydroxyacyl-[acyl-carrier-protein] dehydratase: fabZ_2, fabZ_3.
9) Enoylpimeloyl-[acp] methyl ester => Pimeloyl-[acyl-carrier protein] methyl ester. Reaction R10122. No gene is listed for this step.
10) Pimeloyl-[acyl-carrier protein] methyl ester => Pimeloyl-[acyl-carrier protein]. Pimeloyl-[acyl-carrier protein] methyl ester + H2O <=> Pimeloyl-[acyl-carrier protein] + Methanol (R09725, EC 3.1.1.85). Catalysed by pimeloyl-[acyl-carrier protein] methyl ester esterase: bioH (Q5A_024090).

[NAD biosynthesis, tryptophan => quinolinate => NAD (module M00912, partly present)]
1) L-Tryptophan => L-Formylkynurenine. L-Tryptophan + Oxygen <=> L-Formylkynurenine (R00678, EC 1.13.11.11). Catalysed by tryptophan 2,3-dioxygenase: kynA (Q5A_015570).
2) L-Formylkynurenine => L-Kynurenine. L-Formylkynurenine + H2O <=> Formate + L-Kynurenine (R01959, EC 3.5.1.9). Catalysed by arylformamidase: aes (Q5A_001530), Q5A_016075.
3) L-Kynurenine => 3-Hydroxy-L-kynurenine. L-Kynurenine + Oxygen + NADPH + H+ <=> 3-Hydroxy-L-kynurenine + NADP+ + H2O (R01960, EC 1.14.13.9). Catalysed by kynurenine 3-monooxygenase: kmo (Q5A_021390).
4) 3-Hydroxy-L-kynurenine => 3-Hydroxyanthranilate. Reaction R02668. No gene is listed for this step.
5) 3-Hydroxyanthranilate => 2-Amino-3-carboxymuconate semialdehyde. Reaction R02665. No gene is listed for this step.
6) 2-Amino-3-carboxymuconate semialdehyde => Quinolinate. Quinolinate + H2O <=> 2-Amino-3-carboxymuconate semialdehyde (R04293). Non-enzymatic.
7) Quinolinate => Nicotinate D-ribonucleotide. Reaction R03348 (nadC), as in step 3 of module M00115.
8) Nicotinate D-ribonucleotide => Deamino-NAD+. Reaction R03005 (nadD), as in step 4 of module M00115.
9) Deamino-NAD+ => NAD+. Reaction R00257 (nadE), as in step 5 of module M00115.

[C1-unit interconversion, prokaryotes (module M00140, partly present)]
1) Tetrahydrofolate => 5,10-Methylenetetrahydrofolate. 5,10-Methylenetetrahydrofolate + Glycine + H2O <=> Tetrahydrofolate + L-Serine (R00945, EC 2.1.2.1). Catalysed by glycine hydroxymethyltransferase: glyA (Q5A_019220).
2) 5,10-Methylenetetrahydrofolate <=> 5,10-Methenyltetrahydrofolate. 5,10-Methylenetetrahydrofolate + NADP+ <=> 5,10-Methenyltetrahydrofolate + NADPH (R01220, EC 1.5.1.5). Catalysed by methylenetetrahydrofolate dehydrogenase (NADP+) / methenyltetrahydrofolate cyclohydrolase: folD (Q5A_005435).
3) 5,10-Methenyltetrahydrofolate <=> 10-Formyltetrahydrofolate. 5,10-Methenyltetrahydrofolate + H2O <=> 10-Formyltetrahydrofolate + H+ (R01655, EC 3.5.4.9). Catalysed by methylenetetrahydrofolate dehydrogenase (NADP+) / methenyltetrahydrofolate cyclohydrolase: folD.
4) 10-Formyltetrahydrofolate => Tetrahydrofolate. Reaction R00943. No gene is listed for this step.

[Further reactions]
Cob(II)yrinate a,c diamide => Adenosyl cobyrinate a,c diamide. 2 ATP + 2 Cob(II)yrinate a,c diamide + [Reduced NADPH---hemoprotein reductase] <=> 2 Triphosphate + 2 Adenosyl cobyrinate a,c diamide + [Oxidized NADPH---hemoprotein reductase] (R12184, EC 2.5.1.17). Catalysed by cob(I)alamin adenosyltransferase: btuR (Q5A_013915).
Coproporphyrin III => Fe-coproporphyrin III. Fe-coproporphyrin III + 2 H+ <=> Coproporphyrin III + Fe2+ (R11329, EC 4.99.1.9). Catalysed by protoporphyrin/coproporphyrin ferrochelatase: hemH.
D-Fructose 6-phosphate => D-Mannose 6-phosphate. D-Mannose 6-phosphate <=> D-Fructose 6-phosphate (R00772, EC 5.3.1.8). Catalysed by mannose-6-phosphate isomerase: manA (Q5A_011670).
D-Glucose 1-phosphate => UDP-glucose. UTP + D-Glucose 1-phosphate <=> Diphosphate + UDP-glucose (R00289, EC 2.7.7.9). Catalysed by UTP--glucose-1-phosphate uridylyltransferase: galU_1 (Q5A_007850), galF (Q5A_007855), galU_2 (Q5A_014130).
UDP-glucose => UDP-glucuronate. UDP-glucose + H2O + 2 NAD+ <=> UDP-glucuronate + 2 NADH + 2 H+ (R00286, EC 1.1.1.22). Catalysed by UDPglucose 6-dehydrogenase: tuaD (Q5A_014125).
L-Gulonate => L-Gulono-1,4-lactone. L-Gulono-1,4-lactone + H2O <=> L-Gulonate (R02933, EC 3.1.1.17). Catalysed by gluconolactonase: gnl (Q5A_020875).
Thiamin monophosphate => Thiamine. Thiamin monophosphate + H2O <=> Thiamine + Orthophosphate (R02135, EC 3.1.3.1). Catalysed by alkaline phosphatase: phoA.
L-Tyrosine => Tyramine. L-Tyrosine <=> Tyramine + CO2 (R00736, EC 4.1.1.25). Catalysed by tyrosine decarboxylase / aspartate 1-decarboxylase: ddc_3.
(2R)-O-Phospho-3-sulfolactate => (2R)-3-Sulfolactate. (2R)-O-Phospho-3-sulfolactate + H2O <=> (2R)-3-Sulfolactate + Orthophosphate (R05789, EC 3.1.3.71). Catalysed by 2-phosphosulfolactate phosphatase: comB (Q5A_011995).
8-Amino-7-(carboxyamino)nonanoate => Dethiobiotin. 8-Amino-7-(carboxyamino)nonanoate + ATP <=> Dethiobiotin + ADP + Orthophosphate (R12934, EC 6.3.3.3). Catalysed by dethiobiotin synthetase: bioD1_1, bioD1_2.
Chorismate => 4-Amino-4-deoxychorismate. Chorismate + L-Glutamine <=> 4-Amino-4-deoxychorismate + L-Glutamate (R01716, EC 2.6.1.85). Catalysed by para-aminobenzoate synthetase component II: pabA (Q5A_023855); para-aminobenzoate synthetase component I: pabB (Q5A_014710).
4-Amino-4-deoxychorismate => 4-Aminobenzoate. 4-Amino-4-deoxychorismate <=> 4-Aminobenzoate + Pyruvate (R05553, EC 4.1.3.38). Catalysed by 4-amino-4-deoxychorismate lyase: pabC (Q5A_009465).
Phylloquinone => Phylloquinol. Phylloquinone + NADH + H+ <=> Phylloquinol + NAD+ (R03816, EC 1.6.5.2). Catalysed by NAD(P)H dehydrogenase (quinone): kefF_2 (Q5A_012755); NAD(P)H dehydrogenase (quinone): pnpB (Q5A_005875), wrbA (Q5A_008975).
Heme => Heme O. Heme + H2O + trans,trans-Farnesyl diphosphate <=> Heme O + Diphosphate (R07411, EC 2.5.1.141). Catalysed by heme o synthase: cyoE (Q5A_004925).
GTP => 7,8-Dihydroneopterin 3'-triphosphate. GTP + H2O <=> 7,8-Dihydroneopterin 3'-triphosphate + Formate (R00424, EC 3.5.4.16). Catalysed by GTP cyclohydrolase IA: folE; GTP cyclohydrolase IB: folE2.
7,8-Dihydroneopterin 3'-triphosphate => 6-Pyruvoyltetrahydropterin. 7,8-Dihydroneopterin 3'-triphosphate <=> 6-Pyruvoyltetrahydropterin + Triphosphate (R04286, EC 4.2.3.12). Catalysed by 6-pyruvoyltetrahydropterin/6-carboxytetrahydropterin synthase: queD (Q5A_003560).
4-Methyl-5-(2-phosphooxyethyl)thiazole + 4-Amino-5-hydroxymethyl-2-methylpyrimidine diphosphate => Thiamin monophosphate. 4-Amino-5-hydroxymethyl-2-methylpyrimidine diphosphate + 4-Methyl-5-(2-phosphooxyethyl)thiazole <=> Diphosphate + Thiamin monophosphate (R03223, EC 2.5.1.3). Catalysed by thiamine-phosphate pyrophosphorylase: thiE.
Menaquinone => Menaquinol. Menaquinone + H+ + NADH <=> Menaquinol + NAD+ (R02964, EC 1.6.5.2). Catalysed by NAD(P)H dehydrogenase (quinone): kefF_2; NAD(P)H dehydrogenase (quinone): pnpB, wrbA.
NAD+ => NADP+. ATP + NAD+ <=> ADP + NADP+ (R00104, EC 2.7.1.23). Catalysed by NAD+ kinase: nadK (Q5A_019435).
Dihydrofolate <=> Folate. Dihydrofolate + NAD+ <=> Folate + NADH + H+ (R02235, EC 1.5.1.3). Catalysed by dihydrofolate reductase: folA_1.
Folate => Tetrahydrofolate. Tetrahydrofolate + 2 NAD+ <=> Folate + 2 NADH + 2 H+ (R00937, EC 1.5.1.3). Catalysed by dihydrofolate reductase: folA_1.
Tetrahydrofolate <=> THF-L-glutamate. ATP + Tetrahydrofolate + L-Glutamate <=> ADP + Orthophosphate + THF-L-glutamate (R00942, EC 6.3.2.17). Catalysed by dihydrofolate synthase / folylpolyglutamate synthase: folC.
Folate => Tetrahydrofolate. Tetrahydrofolate + 2 NADP+ <=> Folate + 2 NADPH + 2 H+ (R00940, EC 1.5.1.3). Catalysed by dihydrofolate reductase: folA_1.
Dihydrofolate <=> Folate. Dihydrofolate + NADP+ <=> Folate + NADPH + H+ (R02236, EC 1.5.1.3). Catalysed by dihydrofolate reductase: folA_1.
UDP-glucuronate <=> UDP-D-galacturonate (R01385, EC 5.1.3.6). Catalysed by UDP-glucuronate 4-epimerase: wbgU (Q5A_014120).
Thiamine => 5-(2-Hydroxyethyl)-4-methylthiazole + 4-Amino-5-hydroxymethyl-2-methylpyrimidine. Thiamine + H2O <=> 4-Amino-5-hydroxymethyl-2-methylpyrimidine + 5-(2-Hydroxyethyl)-4-methylthiazole + H+ (R02133, EC 3.5.99.2). Catalysed by thiaminase (transcriptional activator TenA): tenA (Q5A_016320).
4-Amino-5-hydroxymethyl-2-methylpyrimidine => 4-Amino-2-methyl-5-(phosphooxymethyl)pyrimidine. ATP + 4-Amino-5-hydroxymethyl-2-methylpyrimidine <=> ADP + 4-Amino-2-methyl-5-(phosphooxymethyl)pyrimidine (R03471, EC 2.7.1.49). Catalysed by hydroxymethylpyrimidine/phosphomethylpyrimidine kinase: thiD.
5-(2-Hydroxyethyl)-4-methylthiazole => 4-Methyl-5-(2-phosphooxyethyl)thiazole. ATP + 5-(2-Hydroxyethyl)-4-methylthiazole <=> ADP + 4-Methyl-5-(2-phosphooxyethyl)thiazole (R04448, EC 2.7.1.50). Catalysed by hydroxyethylthiazole kinase: thiM (Q5A_018925).
Enzyme N6-(dihydrolipoyl)lysine <=> Enzyme N6-(lipoyl)lysine. Enzyme N6-(dihydrolipoyl)lysine + NAD+ <=> Enzyme N6-(lipoyl)lysine + NADH + H+ (R07618, EC 1.8.1.4). Catalysed by dihydrolipoyl dehydrogenase: lpd_1 (Q5A_016700), lpdA (Q5A_021220), lpd_2 (Q5A_024805).
Pyridoxal <=> Pyridoxal phosphate. ATP + Pyridoxal <=> ADP + Pyridoxal phosphate (R00174, EC 2.7.1.35). Catalysed by pyridoxine kinase: pdxY (Q5A_011350), pdxK (Q5A_013495).
L-Methionine => S-Adenosyl-L-methionine. Orthophosphate + Diphosphate + S-Adenosyl-L-methionine <=> ATP + L-Methionine + H2O (R00177, EC 2.5.1.6). Catalysed by S-adenosylmethionine synthetase: metK (Q5A_021055).
Nicotinamide => Nicotinate. Nicotinamide + H2O <=> Nicotinate + Ammonia (R01268, EC 3.5.1.19). Catalysed by nicotinamidase/pyrazinamidase: rutB_2 (Q5A_014215).
Nicotinate => Nicotinate D-ribonucleotide. Nicotinate D-ribonucleotide + Diphosphate + ADP + Orthophosphate <=> Nicotinate + 5-Phospho-alpha-D-ribose 1-diphosphate + ATP + H2O + H+ (R01724, EC 6.3.4.21). Catalysed by nicotinate phosphoribosyltransferase: pncB (Q5A_008605).
Cob(I)alamin => Cobamide coenzyme. ATP + Cob(I)alamin <=> Triphosphate + Cobamide coenzyme (R01492, EC 2.5.1.17). Catalysed by cob(I)alamin adenosyltransferase: btuR.
Pyridoxine <=> Pyridoxine phosphate. ATP + Pyridoxine <=> ADP + Pyridoxine phosphate (R01909, EC 2.7.1.35). Catalysed by pyridoxine kinase: pdxY, pdxK.
L-Cysteine => [Enzyme]-S-sulfanylcysteine. [Enzyme]-cysteine + L-Cysteine <=> [Enzyme]-S-sulfanylcysteine + L-Alanine (R07460, EC 2.8.1.7). Catalysed by cysteine desulfurase: iscS (Q5A_019180).
Octanoic acid => [Lipoyl-carrier protein E2]-N6-octanoyl-L-lysine. ATP + Octanoic acid + Lipoyl-carrier protein E2 <=> [Lipoyl-carrier protein E2]-N6-octanoyl-L-lysine + AMP + Diphosphate (R12429, EC 6.3.1.20). Catalysed by lipoate---protein ligase: lplA_2 (Q5A_011020).
7,8-Dihydrobiopterin => Tetrahydrobiopterin. Tetrahydrobiopterin + NADP+ <=> 7,8-Dihydrobiopterin + NADPH + H+ (R11765, EC 1.5.1.3). Catalysed by dihydrofolate reductase: folA_1.
THF-polyglutamate <=> THF-polyglutamate. ATP + THF-polyglutamate(n) + L-Glutamate <=> ADP + Orthophosphate + THF-polyglutamate(n+1) (R04241, EC 6.3.2.17). Catalysed by dihydrofolate synthase / folylpolyglutamate synthase: folC.

[Other genes on the map]
Q5A_002105: 2-(all-trans-polyprenyl)phenol 6-hydroxylase (prephenate) accessory factor UbiT [K24843]

[Modules complete in this genome]
Riboflavin biosynthesis, plants and bacteria, GTP => riboflavin/FMN/FAD (M00125)
Tetrahydrofolate biosynthesis, GTP => THF (M00126)
Thiamine biosynthesis, prokaryotes, AIR (+ DXP/tyrosine) => TMP/TPP (M00127)
Adenine ribonucleotide biosynthesis, IMP => ADP,ATP (M00049)
De novo pyrimidine biosynthesis, glutamine (+ PRPP) => UMP (M00051)
Pyrimidine ribonucleotide biosynthesis, UMP => UDP/UTP,CDP/CTP (M00052)
NAD biosynthesis, aspartate => quinolinate => NAD (M00115)
Menaquinone biosynthesis, chorismate (+ polyprenyl-PP) => menaquinol (M00116)
Ubiquinone biosynthesis, prokaryotes, chorismate (+ polyprenyl-PP) => ubiquinol (M00117)
Glutathione biosynthesis, glutamate => glutathione (M00118)
Pantothenate biosynthesis, valine/L-aspartate => pantothenate (M00119)
Coenzyme A biosynthesis, pantothenate => CoA (M00120)
Heme biosynthesis, plants and bacteria, glutamate => heme (M00121)
Biotin biosynthesis, pimeloyl-ACP/CoA => biotin (M00123)
Pyridoxal phosphate biosynthesis, erythrose-4P => pyridoxal-P (M00124)
Siroheme biosynthesis, glutamyl-tRNA => siroheme (M00846)
Lipoic acid biosynthesis, plants and bacteria, octanoyl-ACP => dihydrolipoyl-E2/H (M00881)
Molybdenum cofactor biosynthesis, GTP => molybdenum cofactor (M00880)
Ubiquinone biosynthesis, O2-independent, prokaryotes, chorismate (+ polyprenyl-PP) => ubiquinol (M00989)
